One subsystem of AGORA2 Streptococcus agalactiae CCUG 37736, a genome-scale metabolic model of Streptococcus agalactiae CCUG 37736, version 2.01: 17 reactions and 23 genes.

1. Hexosaminidase, EC 3.2.1.52
   N,N-diacetylchitobiose + H2O <=> 2 N-acetyl-D-glucosamine  (cytosol)
   Genes: SAG0059_RS119070 or SAG0059_RS113545

2. N-Acetylglucosamine Kinase, EC 2.7.1.59
   N-acetyl-D-glucosamine + ATP => N-acetyl-D-glucosamine 6-phosphate(2-) + ADP + H+  (cytosol)

3. N-Acetylglucosamine-6-Phosphate Deacetylase, EC 3.5.1.25
   N-acetyl-D-glucosamine 6-phosphate(2-) + H2O => Acetate + D-Glucosamine 6-phosphate  (cytosol)
   Genes: SAG0059_RS119640 or WP_000170466.1

4. Glucosamine-6-Phosphate Deaminase, EC 3.5.99.6
   D-Glucosamine 6-phosphate + H2O => D-Fructose 6-phosphate + Ammonium  (cytosol)
   Genes: WP_001263964.1 or SAG0059_RS112965

5. Glutamine-Fructose-6-Phosphate Transaminase, EC 2.6.1.16
   D-Fructose 6-phosphate + L-glutamine => D-Glucosamine 6-phosphate + L-glutamate  (cytosol)
   Genes: 1105258.3.768.peg

6. N-acetylmannosamine 6-phosphate epimerase, EC 5.1.3.9
   N-acetyl-D-mannosamine 6-phosphate(2-) <=> N-acetyl-D-glucosamine 6-phosphate(2-)  (cytosol)
   Genes: WP_001120331.1 or SAG0059_RS112080

7. UDPglucosamine 4-epimerase
   UDP-glucosamine <=> UDP-galactosamine  (cytosol)
   Genes: SAG0059_RS114840

8. UDP-N-Acetylglucosamine Diphosphorylase, EC 2.7.7.23
   N-Acetyl-D-glucosamine 1-phosphate + H+ + UTP => Diphosphate + UDP-N-acetyl-alpha-D-glucosamine(2-)  (cytosol)
   Genes: 1105258.3.1365_5_4.peg

9. UDP-N-acetylglucosamine 2-epimerase, EC 5.1.3.14
   UDP-N-acetyl-alpha-D-glucosamine(2-) <=> UDP-N-acetyl-D-mannosamine  (cytosol)
   Genes: SAG0059_RS118080 or WP_000717640.1

10. beta-1,4-N-acetylmannosaminyltransferase, EC 2.4.1.187
   UDP-N-acetyl-D-mannosamine + Undecaprenyl diphospho N-acetyl-glucosamine <=> N-Acetyl-beta-D-mannosaminyl-1,4-N-acetyl-D- glucosaminyldiphosphoundecaprenol + H+ + UDP  (cytosol)

11. UDP-N-acetyl-D-glucosamine 2-epimerase (Hydrolysis), EC 3.2.1.183, 5.1.3.14, 5.1.3.7
   H2O + UDP-N-acetyl-alpha-D-glucosamine(2-) <=> N-acetyl-D-mannosamine + H+ + UDP  (cytosol)
   Genes: WP_000717640.1 or SAG0059_RS118080

12. N-acetylneuraminate synthase, EC 2.5.1.56, 4.1.3.19
   N-acetyl-D-mannosamine + H2O + Phosphoenolpyruvate => N-acetylneuraminate + phosphate  (cytosol)
   Genes: SAG0059_RS118085 or WP_000262516.1

13. N-Acetylneuraminate lyase, EC 4.1.3.3
   N-acetylneuraminate => N-acetyl-D-mannosamine + Pyruvate  (cytosol)
   Genes: (SAG0059_RS112050 or WP_000654095.1) or (SAG0059_RS112050 or WP_000654095.1)

14. N-Acetyl-D-Mannosamine Kinase, EC 2.7.1.60
   N-acetyl-D-mannosamine + ATP => N-acetyl-D-mannosamine 6-phosphate(2-) + ADP + H+  (cytosol)
   Genes: SAG0059_RS112045

15. CMP Sialic Acid Synthase, EC 2.7.7.43
   N-acetylneuraminate + CTP => CMP-N-acetyl-beta-neuraminate(2-) + Diphosphate  (cytosol)
   Genes: SAG0059_RS118070

16. UDP-N-Acetylglucosamine 4-Epimerase, EC 5.1.3.7
   UDP-N-acetyl-alpha-D-glucosamine(2-) <=> UDP-N-acetyl-D-galactosamine(2-)  (cytosol)
   Genes: SAG0059_RS114840

17. UDP-N-acetylglucosamine 1-carboxyvinyltransferase (EC 2.5.1.7)
   Phosphoenolpyruvate + UDP-N-acetyl-alpha-D-glucosamine(2-) <=> phosphate + UDP-N-acetyl-3-O-(1-carboxyvinyl)-D-glucosamine  (cytosol)
   Genes: SAG0059_RS113165 or WP_001226243.1 or WP_000357880.1 or SAG0059_RS113275

Genes: SAG0059_RS118085, WP_000262516.1, SAG0059_RS112050, WP_000654095.1, SAG0059_RS119640, WP_000170466.1, SAG0059_RS119070, SAG0059_RS113545, WP_001120331.1, SAG0059_RS112080, SAG0059_RS112045, SAG0059_RS118070, SAG0059_RS114840, WP_001263964.1, SAG0059_RS112965, 1105258.3.768.peg, SAG0059_RS118080, WP_000717640.1, SAG0059_RS113165, WP_001226243.1, WP_000357880.1, SAG0059_RS113275, 1105258.3.1365_5_4.peg

Subsystem: Aminosugar metabolism